# Butanoate metabolism - Alteromonas sp. RKMC-009
KEGG pathway alr00650
Organism: Alteromonas sp. RKMC-009 (Prokaryotes > Bacteria > other Gammaproteobacteria > Alteromonas)
The steps and any description are KEGG's general ones. This genome's genes are matched to them by orthology.
Class: Metabolism > Carbohydrate metabolism

[GABA (gamma-Aminobutyrate) shunt (module M00027, partly present)]
(1) L-Glutamate => 4-Aminobutanoate. L-Glutamate <=> 4-Aminobutanoate + CO2 (R00261, EC 4.1.1.15). Catalysed by glutamate decarboxylase: panP (DS731_02875).
(2) 4-Aminobutanoate <=> Succinate semialdehyde. Reaction R01648 or R10178. No gene is listed for this step.
(3) Succinate semialdehyde => Succinate. Succinate semialdehyde + NAD+ + H2O <=> Succinate + NADH + H+ (R00713, EC 1.2.1.16). Catalysed by succinate-semialdehyde dehydrogenase / glutarate-semialdehyde dehydrogenase: DS731_12905, DS731_20910. Alternatively: Succinate semialdehyde + NADP+ + H2O <=> Succinate + NADPH + H+ (R00714, EC 1.2.1.16, 1.2.1.79). Catalysed by succinate-semialdehyde dehydrogenase / glutarate-semialdehyde dehydrogenase: DS731_12905, DS731_20910.

[Ketone body biosynthesis, acetyl-CoA => acetoacetate/3-hydroxybutyrate/acetone (module M00088, partly present)]
(1) Acetyl-CoA <=> Acetoacetyl-CoA. 2 Acetyl-CoA <=> CoA + Acetoacetyl-CoA (R00238, EC 2.3.1.9). Catalysed by acetyl-CoA C-acetyltransferase: DS731_12150.
(2) Acetoacetyl-CoA + Acetyl-CoA => (S)-3-Hydroxy-3-methylglutaryl-CoA. Reaction R01978. No gene is listed for this step.
(3) (S)-3-Hydroxy-3-methylglutaryl-CoA => Acetoacetate + Acetyl-CoA. (S)-3-Hydroxy-3-methylglutaryl-CoA <=> Acetyl-CoA + Acetoacetate (R01360, EC 4.1.3.4). Catalysed by hydroxymethylglutaryl-CoA lyase: DS731_05260, DS731_12180.
(4) Acetoacetate <=> (R)-3-Hydroxybutanoate. (R)-3-Hydroxybutanoate + NAD+ <=> Acetoacetate + NADH + H+ (R01361, EC 1.1.1.30). Catalysed by 3-hydroxybutyrate dehydrogenase: DS731_08605.
(5) From the product of step 3: Acetoacetate => Acetone. Reaction R01366. No gene is listed for this step.

[Further reactions]
  Acetoacetate <=> Acetoacetyl-CoA. Succinyl-CoA + Acetoacetate <=> Succinate + Acetoacetyl-CoA (R00410, EC 2.8.3.5). Catalysed by 3-oxoacid CoA-transferase subunit A: DS731_10715; 3-oxoacid CoA-transferase subunit B: DS731_10710.
  Succinate <=> Fumarate. Quinone + Succinate <=> Hydroquinone + Fumarate (R02164, EC 1.3.5.1). Catalysed by succinate dehydrogenase flavoprotein subunit: sdhA (DS731_10425); succinate dehydrogenase iron-sulfur subunit: DS731_10430; succinate dehydrogenase cytochrome b subunit: sdhC (DS731_16490), sdhC (DS731_10415); succinate dehydrogenase membrane anchor subunit: sdhD (DS731_16485), sdhD (DS731_10420).
  (R)-Malate <=> Pyruvate. (R)-Malate + NAD+ <=> Pyruvate + CO2 + NADH + H+ (R00215, EC 1.1.1.83). Catalysed by tartrate dehydrogenase/decarboxylase / D-malate dehydrogenase: DS731_12900.
  Pyruvate => (S)-2-Acetolactate. (S)-2-Acetolactate + CO2 <=> 2 Pyruvate (R00226, EC 2.2.1.6). Catalysed by acetolactate synthase I/II/III large subunit: DS731_06490, DS731_02525, DS731_18570; acetolactate synthase I/III small subunit: ilvN (DS731_18565).
  Crotonoyl-CoA => Butanoyl-CoA. Butanoyl-CoA + NAD+ <=> Crotonoyl-CoA + NADH + H+ (R01171, EC 1.3.1.44). Catalysed by enoyl-[acyl-carrier protein] reductase / trans-2-enoyl-CoA reductase (NAD+): DS731_17830.
  Crotonoyl-CoA <=> (S)-3-Hydroxybutanoyl-CoA. (S)-3-Hydroxybutanoyl-CoA <=> Crotonoyl-CoA + H2O (R03026, EC 4.2.1.17). Catalysed by 3-hydroxyacyl-CoA dehydrogenase / enoyl-CoA hydratase / 3-hydroxybutyryl-CoA epimerase: fadJ (DS731_07705); 3-hydroxyacyl-CoA dehydrogenase / enoyl-CoA hydratase / 3-hydroxybutyryl-CoA epimerase / enoyl-CoA isomerase: fadB (DS731_03315).
  (S)-3-Hydroxybutanoyl-CoA <=> Acetoacetyl-CoA. (S)-3-Hydroxybutanoyl-CoA + NAD+ <=> Acetoacetyl-CoA + NADH + H+ (R01975, EC 1.1.1.35). Catalysed by 3-hydroxyacyl-CoA dehydrogenase / enoyl-CoA hydratase / 3-hydroxybutyryl-CoA epimerase: fadJ; 3-hydroxyacyl-CoA dehydrogenase / enoyl-CoA hydratase / 3-hydroxybutyryl-CoA epimerase / enoyl-CoA isomerase: fadB.
  (S)-3-Hydroxybutanoyl-CoA <=> (R)-3-Hydroxybutanoyl-CoA (R03276, EC 5.1.2.3). Catalysed by 3-hydroxyacyl-CoA dehydrogenase / enoyl-CoA hydratase / 3-hydroxybutyryl-CoA epimerase: fadJ; 3-hydroxyacyl-CoA dehydrogenase / enoyl-CoA hydratase / 3-hydroxybutyryl-CoA epimerase / enoyl-CoA isomerase: fadB.
  (R)-3-Hydroxybutanoyl-CoA <=> Acetoacetyl-CoA. (R)-3-Hydroxybutanoyl-CoA + NADP+ <=> Acetoacetyl-CoA + NADPH + H+ (R01977, EC 1.1.1.36). Catalysed by acetoacetyl-CoA reductase: phbB (DS731_19150).
  (R)-3-Hydroxybutanoyl-CoA <=> Poly-beta-hydroxybutyrate. n (R)-3-Hydroxybutanoyl-CoA <=> Poly-beta-hydroxybutyrate + n CoA (R04254, EC 2.3.1.304). Catalysed by poly[(R)-3-hydroxyalkanoate] polymerase subunit PhaC: phaC (DS731_19115).
  Poly-beta-hydroxybutyrate <=> (R)-3-((R)-3-Hydroxybutanoyloxy)butanoate. Poly-beta-hydroxybutyrate + H2O <=> Poly[(R)-3-hydroxybutanoate]x + (R)-3-((R)-3-Hydroxybutanoyloxy)butanoate (R05118, EC 3.1.1.75). Catalysed by poly(3-hydroxybutyrate) depolymerase: phaZ (DS731_19140).
  2-Hydroxyglutarate <=> 2-Hydroxyglutaryl-CoA. Acetyl-CoA + 2-Hydroxyglutarate <=> Acetate + 2-Hydroxyglutaryl-CoA (R04000, EC 2.8.3.12). Catalysed by glutaconate CoA-transferase, subunit A: DS731_05600; glutaconate CoA-transferase, subunit B: DS731_05595.
  Glutaconyl-1-CoA => Crotonoyl-CoA. Glutaconyl-1-CoA <=> Crotonoyl-CoA + CO2 (R03028, EC 1.3.8.6, 7.2.4.5). Catalysed by carboxybiotin decarboxylase: DS731_06855.
  Succinyl-CoA <=> Succinate. Succinyl-CoA + Acetate <=> Acetyl-CoA + Succinate (R10343, EC 2.8.3.18). Catalysed by succinyl-CoA:acetate CoA-transferase: DS731_16830.
